Bacteroides_thetaiotaomicron_VPI-5482_SEED_model (mikacashman/CallingApp): Propanoate metabolism
Organism: Bacteroides thetaiotaomicron
6 reactions and 10 genes.
The model file names no subsystems; reactions are grouped by the subsystem or pathway that their identifiers have in BiGG, VMH, KEGG or MetaCyc, so a group may be only a fragment of its pathway.

- Glycerone-phosphate -> H+ + Phosphate + 2-Oxopropanal in the cytosol_0. Glycerone-phosphate phospho-lyase (EC 4.2.3.3), encoded by kb|g.436.peg.1491 or kb|g.436.peg.680.
- H+ + D-methylmalonyl-CoA -> Propionyl-CoA + CO2 in the cytosol_0. (S)-2-Methyl-3-oxopropanoyl-CoA carboxy-lyase (EC 4.1.1.41, 4.1.1.94, 7.2.4.3), encoded by (kb|g.436.peg.3820 or kb|g.436.peg.305) or kb|g.436.peg.749.
- Propionyl-CoA + H+ + Phosphate <-> Propionyl phosphate + CoA in the cytosol_0. acetyl-CoA:phosphate acetyltransferase (EC 2.3.1.-, 2.3.1.222, 2.3.1.8), encoded by kb|g.436.peg.2257.
- H+ + ATP + Propionate <-> Propionyl phosphate + ADP in the cytosol_0. ATP:acetate phosphotransferase (EC 2.7.2.1, 2.7.2.15), encoded by kb|g.436.peg.3398.
- CoA + 2-Oxobutyrate <-> Propionyl-CoA + Formate in the cytosol_0. Acetyl-CoA:formate C-acetyltransferase (EC 2.3.1.-, 2.3.1.54), encoded by kb|g.436.peg.2059 or kb|g.436.peg.4433.
- NAD + 1,2-Propanediol <-> L-Lactaldehyde + H+ + NADH in the cytosol_0. Propane-1,2-diol:NAD+ oxidoreductase (EC 1.1.1.77), encoded by kb|g.436.peg.3840.